One subsystem of Gut microbiome atlas model msp_0457, a genome-scale metabolic model of Faecalibacterium prausnitzii 9 (metagenomic species pangenome msp_0457): 8 reactions.
The model file names no subsystems; reactions are grouped by the subsystem or pathway that their identifiers have in BiGG, VMH, KEGG or MetaCyc, so a group may be only a fragment of its pathway.

1. 3beta-Hydroxyandrost-5-en-17-one 3-sulfate sulfohydrolase, EC 3.1.6.2
   H2O + Dehydroepiandrosterone sulfate => Sulfate + H+ + DHA  (cytosol)

2. Cholesterol-sulfate sulfohydrolase, EC 3.1.6.2
   Sulfate + Cholesterol <=> H2O + Cholesterol sulfate  (cytosol)

3. Pregnenolone-sulfate sulfohydrolase, EC 3.1.6.2
   Sulfate + Pregnenolone <=> H2O + Pregnenolone sulfate  (cytosol)

4. Estrone 3-sulfate sulfohydrolase, EC 3.1.6.1
   H2O + Estrone 3-sulfate => Sulfate + H+ + Estrone  (cytosol)

5. Cortolone:NAD+ oxidoreductase, EC 1.1.1.53
   NADH + H+ + Urocortisone => NAD + Cortolone  (cytosol)

6. Cortol:NAD+ oxidoreductase, EC 1.1.1.53
   NADH + H+ + Urocortisol => NAD + Cortol  (cytosol)

7. 3alpha,20alpha,21-Trihydroxy-5beta-pregnane-11-one:NAD+, EC 1.1.1.53
   NADH + H+ + 5beta-Pregnane-3alpha,21-diol-11,20-dione => NAD + 3alpha,20alpha,21-Trihydroxy-5beta-pregnane-11-one  (cytosol)

8. Pregnanediol:NAD+ oxidoreductase, EC 1.1.1.53
   NADH + H+ + 3alpha-Hydroxy-5beta-pregnane-20-one => NAD + Diol  (cytosol)

Subsystem: Steroid hormone biosynthesis